GCF_039832195.1 (pascalaldo/bigg_models_data): Murein Biosynthesis
Organism: an organism or community that the file does not name
10 reactions and 6 genes.
The model file names no subsystems; reactions are grouped by the subsystem or pathway that their identifiers have in BiGG, VMH, KEGG or MetaCyc, so a group may be only a fragment of its pathway.

1. Murein D,D-carboxypeptidase (murein5p3p) (periplasm), EC 3.4.16.4
   H2O + Two linked disacharide pentapeptide and tripeptide murein units (uncrosslinked, middle of chain) => D-Alanine + Two linked disacharide tetrapeptide and tripeptide murein units (uncrosslinked, middle of chain)  (periplasm)
   Genes: CLOINNGCF_039832195_10195
   MetaNetX MNXR143209

2. Murein polymerizing transglycosylase
   2 Undecaprenyl-diphospho-N-acetylmuramoyl-(N-acetylglucosamine)-L-ala-D-glu-meso-2,6-diaminopimeloyl-D-ala-D-ala [cytosol] => 2 H+ [cytosol] + Two linked disacharide pentapeptide murein units (uncrosslinked, middle of chain) [periplasm] + 2 Undecaprenyl diphosphate [cytosol]
   Genes: CLOINNGCF_039832195_00985 or CLOINNGCF_039832195_10755 or CLOINNGCF_039832195_11905 or CLOINNGCF_039832195_12840 or CLOINNGCF_039832195_20225 or (CLOINNGCF_039832195_00985 and CLOINNGCF_039832195_11905) or (CLOINNGCF_039832195_10755 and CLOINNGCF_039832195_11905) or (CLOINNGCF_039832195_10755 and CLOINNGCF_039832195_20225)
   MetaNetX MNXR143249

3. Murein crosslinking transpeptidase 1A:(A2pm->D-ala) (periplasm)
   Two linked disacharide pentapeptide murein units (uncrosslinked, middle of chain) => D-Alanine + Two disacharide linked murein units, pentapeptide crosslinked tetrapeptide (A2pm->D-ala) (middle of chain)  (periplasm)
   Genes: CLOINNGCF_039832195_00985 or CLOINNGCF_039832195_10755
   MetaNetX MNXR101426

4. Murein D,D-carboxypeptidase (murein5px4p) (periplasm), EC 3.4.16.4
   H2O + Two disacharide linked murein units, pentapeptide crosslinked tetrapeptide (A2pm->D-ala) (middle of chain) => D-Alanine + Two disacharide linked murein units, tetrapeptide corsslinked tetrapeptide (A2pm->D-ala) (middle of chain)  (periplasm)
   Genes: CLOINNGCF_039832195_10195
   MetaNetX MNXR143206

5. Murein crosslinking transpeptidase 1B:(A2pm->A2pm) (periplasm)
   Two linked disacharide pentapeptide murein units (uncrosslinked, middle of chain) => D-Alanyl-D-alanine + Two disacharide linked murein units, pentapeptide corsslinked tripeptide (A2pm->A2pm) (middle of chain)  (periplasm)
   Genes: CLOINNGCF_039832195_00985 or CLOINNGCF_039832195_10755
   MetaNetX MNXR143204

6. Murein D,D-carboxypeptidase (murein5p5p) (periplasm), EC 3.4.16.4
   H2O + Two linked disacharide pentapeptide murein units (uncrosslinked, middle of chain) => D-Alanine + Two linked disacharide pentapeptide and tetrapeptide murein units (uncrosslinked, middle of chain)  (periplasm)
   Genes: CLOINNGCF_039832195_10195
   MetaNetX MNXR101431

7. Murein D,D-carboxypeptidase (murein5p4p) (periplasm), EC 3.4.16.4
   H2O + Two linked disacharide pentapeptide and tetrapeptide murein units (uncrosslinked, middle of chain) => D-Alanine + Two linked disacharide tetrapeptide murein units (uncrosslinked, middle of chain)  (periplasm)
   Genes: CLOINNGCF_039832195_10195
   MetaNetX MNXR143208

8. Murein polymerizing transglycosylase 2 (three linked units)
   Two linked disacharide pentapeptide murein units (uncrosslinked, middle of chain) [periplasm] + Undecaprenyl-diphospho-N-acetylmuramoyl-(N-acetylglucosamine)-L-ala-D-glu-meso-2,6-diaminopimeloyl-D-ala-D-ala [cytosol] => H+ [cytosol] + Three linked disacharide pentapeptide murein units (uncrosslinked, middle of chain) [periplasm] + Undecaprenyl diphosphate [cytosol]
   Genes: CLOINNGCF_039832195_00985 or CLOINNGCF_039832195_10755 or CLOINNGCF_039832195_11905 or CLOINNGCF_039832195_20225 or (CLOINNGCF_039832195_00985 and CLOINNGCF_039832195_11905) or (CLOINNGCF_039832195_10755 and CLOINNGCF_039832195_11905) or (CLOINNGCF_039832195_10755 and CLOINNGCF_039832195_20225)
   MetaNetX MNXR143250

9. Murein crosslinking transpeptidase 1A:(A2pm->D-ala) (periplasm)
   Three linked disacharide pentapeptide murein units (uncrosslinked, middle of chain) => 2 D-Alanine + Three disacharide linked murein units (pentapeptide crosslinked tetrapeptide (A2pm->D-ala) tetrapeptide corsslinked tetrapeptide (A2pm->D-ala)) (middle of chain)  (periplasm)
   Genes: CLOINNGCF_039832195_00985 or CLOINNGCF_039832195_10755
   MetaNetX MNXR143205

10. Murein D,D-carboxypeptidase (murein5px4px4p) (periplasm), EC 3.4.16.4
   H2O + Three disacharide linked murein units (pentapeptide crosslinked tetrapeptide (A2pm->D-ala) tetrapeptide corsslinked tetrapeptide (A2pm->D-ala)) (middle of chain) => D-Alanine + Three disacharide linked murein units (tetrapeptide crosslinked tetrapeptide (A2pm->D-ala) & tetrapeptide corsslinked tetrapeptide (A2pm->D-ala)) (middle of chain)  (periplasm)
   Genes: CLOINNGCF_039832195_10195
   MetaNetX MNXR143207

Genes: CLOINNGCF_039832195_00985, CLOINNGCF_039832195_10755, CLOINNGCF_039832195_10195, CLOINNGCF_039832195_11905, CLOINNGCF_039832195_12840, CLOINNGCF_039832195_20225